# Degradation of aromatic compounds - Aeromicrobium chenweiae
KEGG pathway aez01220
Organism: Aeromicrobium chenweiae (Prokaryotes > Bacteria > Actinomycetota > Aeromicrobium)
The steps and any description are KEGG's general ones. This genome's genes are matched to them by orthology.
Class: Pathway map

Microorganisms are known to be capable of degrading diverse chemical substances including man-made chemicals in the environment that are mostly aromatic compounds. This diagram illustrates combination patterns of reaction modules for biodegradation of aromatic compounds, consisting of three main types of ring dihydroxylation modules, followed by meta- or ortho-cleavage modules, together with an optional preprocessing module for converting methyl group to carboxyl group on the aromatic ring.

Trans-cinnamate degradation, trans-cinnamate => acetyl-CoA (module M00545, partly present):
(1) trans-Cinnamate => cis-3-(3-Carboxyethenyl)-3,5-cyclohexadiene-1,2-diol. trans-Cinnamate + Oxygen + NADH + H+ <=> cis-3-(3-Carboxyethenyl)-3,5-cyclohexadiene-1,2-diol + NAD+ (R06783, EC 1.14.12.19). Catalysed by 3-phenylpropionate/trans-cinnamate dioxygenase ferredoxin reductase component: C3E78_03675, C3E78_13680; 3-phenylpropionate/trans-cinnamate dioxygenase ferredoxin component: C3E78_08390, C3E78_13690.
(2) cis-3-(3-Carboxyethenyl)-3,5-cyclohexadiene-1,2-diol => trans-2,3-Dihydroxycinnamate. Reaction R06785. No gene is listed for this step.
(3) From the substrate of step 1: trans-Cinnamate => trans-3-Hydroxycinnamate. Reaction R06781. No gene is listed for this step.
(4) trans-3-Hydroxycinnamate => trans-2,3-Dihydroxycinnamate. Reaction R06787. No gene is listed for this step.
(5) trans-2,3-Dihydroxycinnamate => 2-Hydroxy-6-ketononatrienedioate. trans-2,3-Dihydroxycinnamate + Oxygen <=> 2-Hydroxy-6-ketononatrienedioate (R06788, EC 1.13.11.16). Catalysed by 2,3-dihydroxyphenylpropionate 1,2-dioxygenase: C3E78_16585.
(6) 2-Hydroxy-6-ketononatrienedioate => 2-Hydroxy-2,4-pentadienoate. 2-Hydroxy-6-ketononatrienedioate + H2O <=> 2-Hydroxy-2,4-pentadienoate + Fumarate (R06789, EC 3.7.1.14). Catalysed by 2-hydroxy-6-oxonona-2,4-dienedioate hydrolase: C3E78_16575, C3E78_16580.
(7) 2-Hydroxy-2,4-pentadienoate => 4-Hydroxy-2-oxopentanoate. 2-Hydroxy-2,4-pentadienoate + H2O <=> 4-Hydroxy-2-oxopentanoate (R02601, EC 4.2.1.80). Catalysed by 2-keto-4-pentenoate hydratase: C3E78_16565, C3E78_16715.
(8) 4-Hydroxy-2-oxopentanoate => Acetaldehyde. Acetaldehyde + Pyruvate <=> 4-Hydroxy-2-oxopentanoate (R00750, EC 4.1.3.39). Catalysed by 4-hydroxy 2-oxovalerate aldolase: dmpG (C3E78_16535).
(9) Acetaldehyde => Acetyl-CoA. Acetaldehyde + CoA + NAD+ <=> Acetyl-CoA + NADH + H+ (R00228, EC 1.2.1.10). Catalysed by acetaldehyde dehydrogenase: C3E78_16530.

Further reactions:
* 2-Hydroxymuconate <=> gamma-Oxalocrotonate (R03966, EC 5.3.2.6). Catalysed by 4-oxalocrotonate tautomerase: C3E78_14115.
* 2-Hydroxy-5-methyl-cis,cis-muconate <=> 2-Oxo-5-methyl-cis-muconate (R05389, EC 5.3.2.6). Catalysed by 4-oxalocrotonate tautomerase: C3E78_14115.
* 2-Oxo-2,3-dihydrofuran-5-acetate => 3-Oxoadipate. 2-Oxo-2,3-dihydrofuran-5-acetate + H2O <=> 3-Oxoadipate (R02991, EC 3.1.1.24). Catalysed by 3-oxoadipate enol-lactonase: C3E78_02005.
* Succinate + 2-Hydroxy-2,4-pentadienoate => 2-Hydroxy-6-oxonona-2,4-diene-1,9-dioate. 2-Hydroxy-2,4-pentadienoate + Succinate <=> 2-Hydroxy-6-oxonona-2,4-diene-1,9-dioate + H2O (R02603, EC 3.7.1.14). Catalysed by 2-hydroxy-6-oxonona-2,4-dienedioate hydrolase: C3E78_16575, C3E78_16580.
* 3-(2,3-Dihydroxyphenyl)propanoate => 2-Hydroxy-6-oxonona-2,4-diene-1,9-dioate. 3-(2,3-Dihydroxyphenyl)propanoate + Oxygen <=> 2-Hydroxy-6-oxonona-2,4-diene-1,9-dioate (R04376, EC 1.13.11.16). Catalysed by 2,3-dihydroxyphenylpropionate 1,2-dioxygenase: C3E78_16585.
* Phenylpropanoate => cis-3-(Carboxy-ethyl)-3,5-cyclo-hexadiene-1,2-diol. Phenylpropanoate + Oxygen + NADH + H+ <=> cis-3-(Carboxy-ethyl)-3,5-cyclo-hexadiene-1,2-diol + NAD+ (R06782, EC 1.14.12.19). Catalysed by 3-phenylpropionate/trans-cinnamate dioxygenase ferredoxin reductase component: C3E78_03675, C3E78_13680; 3-phenylpropionate/trans-cinnamate dioxygenase ferredoxin component: C3E78_08390, C3E78_13690.
